A KEGG organism pathway
Organism: Polaribacter sp. ALD11 (Prokaryotes > Bacteria > Bacteroidota > Polaribacter)
Projected from a reference pathway through KEGG orthologs, so not all of it need apply to this organism.
Only part of this genome's gene assignments is listed here.

Genes
  CW731_11335: aspartate racemase [K01779; EC 5.1.1.13]

The pathway described above: Nonribosomal peptide structures - Polaribacter sp. ALD11
KEGG pathway poa01054
Class: Metabolism > Metabolism of terpenoids and polyketides
